One subsystem of iCHO1766 (KontoravdiLab/Bilevel-strain-design), a genome-scale metabolic model of an organism or community that the file does not name: 13 reactions and 31 genes.

reaction | equation | compartment | EC | gene rule | PMID
dihydroxyacetone phosphate acyltransferase | Dihydroxyacetone phosphate + R total Coenzyme A -> CoA + acyl-dihydroxyacetone phosphate | cytosol | - | 100765024 | -
dihydroxyacetone phosphate acyltransferase | R total Coenzyme A + Dihydroxyacetone phosphate -> CoA + acyl-dihydroxyacetone phosphate | peroxisome | - | 100765024 | -
glycerol-3-phosphate acyltransferase | R total Coenzyme A + Glycerol 3-phosphate -> CoA + lysophosphatidic acid | cytosol | - | 100758424 | -
1-acylglycerol-3-phosphate O-acyltransferase 1 | R total 2 coenzyme A + lysophosphatidic acid -> CoA + phosphatidate(2-) | cytosol | - | (100758206) or (100751939) or (100761743) or (100757875) or (100763383) | -
phosphatidic acid phosphatase | H2O + phosphatidate(2-) -> phosphate + diglyceride | cytosol | - | (100774527) or (100771106) or (100774295) | -
diacylglycerol acyltransferase | diglyceride + R total 3 Coenzyme A -> CoA + triglyceride | cytosol | - | (100774981) or (100755985) | -
lipase | H2O + triglyceride -> H+ + diglyceride + R total 3 position | cytosol | - | (100689191) or (100768979) or (100753746) | -
lipase | H2O + diglyceride -> H+ + R total + monoacylglycerol 2 | cytosol | - | (100689191) or (100768979) or (100753746) | -
lipase | H2O + monoacylglycerol 2 -> H+ + Glycerol + R total 2 position | cytosol | - | (100767455) or (100765125) or (100769391) | -
monoacylglycerol acyltransferase | R total Coenzyme A + monoacylglycerol 2 -> CoA + diglyceride | cytosol | - | - | -
glycerol-3-phosphate acyltransferase | Glycerol 3-phosphate + R total Coenzyme A -> CoA + lysophosphatidic acid | mitochondrion | - | (100760138) or (100750356) | -
phospholipase | H2O + phosphatidylglycerol(1-) -> H+ + R total 2 position + 1 acyl phosphoglycerol | extracellular space | - | (100761489) or (100768312) or (100761810) | -
lipase | H2O + triglyceride -> H+ + diglyceride + R total 3 position | extracellular space | - | (100761374) or (100751227) or (100750935) or (100766418) or (100761083) or (100756973) or (100758718) or (100762115) | -

Genes: 100758206, 100751939, 100761743, 100757875, 100763383, 100774981, 100755985, 100765024, 100758424, 100760138, 100750356, 100689191, 100768979, 100753746, 100767455, 100765125, 100769391, 100761489, 100768312, 100761810, 100761374, 100751227, 100750935, 100766418, 100761083, 100756973, 100758718, 100762115, 100774527, 100771106, 100774295

Subsystem: TRIACYLGLYCEROL SYNTHESIS